iso-bile acids biosynthesis II in an organism or community that the file does not name
Subsystem of Fischerella-sp-NIES-3754 (paromita98/RECONSTRUCTION-OF-GENOME-SCALE-METABOLIC-MODEL), a genome-scale metabolic model of an organism or community that the file does not name. It holds 4 reactions.

- NADP + Lithocholate <-> H+ + NADPH + 3-Oxo-5beta-cholanate in the cytosol. lithocholate dehydrogenase (EC 1.1.1.392), no gene assigned.
- NADP + Isolithocholate <-> H+ + NADPH + 3-Oxo-5beta-cholanate in the cytosol. 3beta-hydroxycholanate 3-dehydrogenase (NADP+) forming isoLCA (EC 1.1.1.393), no gene assigned.
- NADP + Deoxycholate <-> H+ + NADPH + (5beta,12alpha)-12-hydroxy-3-oxocholan-24-oate in the cytosol. 3alpha-hydroxycholanate dehydrogenase (NADP+) utilizing DCA (EC 1.1.1.392), no gene assigned.
- NADP + 3beta,12alpha-dihydroxy-5beta-cholan-24-oate <-> H+ + NADPH + (5beta,12alpha)-12-hydroxy-3-oxocholan-24-oate in the cytosol. 3beta-hydroxycholanate 3-dehydrogenase (NADP+) forming isoDCA (EC 1.1.1.393), no gene assigned.